One subsystem of R_gnavus (DriesClose/Validation-PaRMMoSaHN), a genome-scale metabolic model of an organism or community that the file does not name: 3 reactions and 2 genes.

reaction | equation | compartment | EC | gene rule | PMID
L-Arginine iminohydrolase | H2O + L-Arginine -> NH3 + Citrulline | cytosol | 3.5.3.6 | - | -
ornithine racemase | Ornithine <-> D-Ornithine | cytosol | 5.1.1.10, 5.1.1.12 | BPNJPA_09070 | -
Carbamoyl-phosphate:L-ornithine carbamoyltransferase | Carbamoylphosphate + Ornithine -> Phosphate + H+ + Citrulline | cytosol | 2.1.3.3 | BPNJPA_14180 | -

Subsystem: L-ornithine degradation II (Stickland reaction)